Pathway: Carotenoid biosynthesis - Mesorhizobium ciceri CC1192
KEGG pathway mcic00906
Organism: Mesorhizobium ciceri CC1192 (Prokaryotes > Bacteria > Alphaproteobacteria > Mesorhizobium)
Genes are placed on KEGG's reference pathway by orthology. The organism may not use every step.
Class: Metabolism > Metabolism of terpenoids and polyketides

## Reactions
  Geranylgeranyl diphosphate => Prephytoene diphosphate. 2 Geranylgeranyl diphosphate <=> Diphosphate + Prephytoene diphosphate (R02065, EC 2.5.1.32). Catalysed by 15-cis-phytoene synthase: A4R28_09050.
  Prephytoene diphosphate => 15-cis-Phytoene. Prephytoene diphosphate <=> Diphosphate + 15-cis-Phytoene (R04218, EC 2.5.1.32). Catalysed by 15-cis-phytoene synthase: A4R28_09050.
  Prephytoene diphosphate => 15-cis-Phytoene. Prephytoene diphosphate <=> all-trans-Phytoene + Diphosphate (R07270, EC 2.5.1.32). Catalysed by 15-cis-phytoene synthase: A4R28_09050.
